One subsystem of NT5026 (franciscozorrilla/melanie_screen_GEMs), a genome-scale metabolic model of an organism or community that the file does not name: 63 reactions and 57 genes.
The model file names no subsystems; reactions are grouped by the subsystem or pathway that their identifiers have in BiGG, VMH, KEGG or MetaCyc, so a group may be only a fragment of its pathway.

- Acetoacetate [extracellular space] + H+ [extracellular space] <=> Acetoacetate [cytosol] + H+ [cytosol]. Acetoacetate transport via proton symport, no gene assigned.
- Acetaldehyde [extracellular space] <=> Acetaldehyde [cytosol]. Acetaldehyde reversible transport, spontaneous (no gene).
- Phosphoenolpyruvate [cytosol] + N-Acetyl-D-mannosamine [extracellular space] => N-Acetyl-D-mannosamine 6-phosphate [cytosol] + Pyruvate [cytosol]. N-acetyl-D-mannosamine transport via PTS, encoded by NZ_CP022464_2_1159 and NZ_CP022464_2_952.
- H+ [extracellular space] + Pyruvate [extracellular space] <=> H+ [cytosol] + Pyruvate [cytosol]. Pyruvate transport in via proton symport, encoded by NZ_CP022464_2_4525.
- N-Acetylneuraminate [extracellular space] + H+ [extracellular space] => N-Acetylneuraminate [cytosol] + H+ [cytosol]. N-acetylneuraminate proton symport, no gene assigned.
- 2-Oxoglutarate [extracellular space] + H+ [extracellular space] <=> 2-Oxoglutarate [cytosol] + H+ [cytosol]. 2 oxoglutarate reversible transport via symport, encoded by NZ_CP022464_2_3664.
- L-Alanine [extracellular space] + H+ [extracellular space] <=> L-Alanine [cytosol] + H+ [cytosol]. L alanine reversible transport via proton symport, encoded by NZ_CP022464_2_2221 or NZ_CP022464_2_3732 or NZ_CP022464_2_505.
- L-Alanine [extracellular space] + Sodium [extracellular space] => L-Alanine [cytosol] + Sodium [cytosol]. Alanine-Sodium symporter, encoded by NZ_CP022464_2_2365 or NZ_CP022464_2_3732.
- L-Arginine [extracellular space] <=> L-Arginine [cytosol]. ARGtiDF, encoded by NZ_CP022464_2_842.
- L-Aspartate [extracellular space] + 2 H+ [extracellular space] => L-Aspartate [cytosol] + 2 H+ [cytosol]. Aspartate transport via proton symport (2 H), encoded by NZ_CP022464_2_3541.
- L-Aspartate [extracellular space] + 3 H+ [extracellular space] => L-Aspartate [cytosol] + 3 H+ [cytosol]. L-asparate transport via proton symport (3 H), encoded by NZ_CP022464_2_4892.
- Benzoate [extracellular space] <=> Benzoate [cytosol]. Benzoate transport (diffusion), spontaneous (no gene).
- 1,5-Diaminopentane [cytosol] + H+ [extracellular space] + L-Lysine [extracellular space] => H+ [cytosol] + L-Lysine [cytosol] + 1,5-Diaminopentane [extracellular space]. Lysine/Cadaverine antiporter, no gene assigned.
- L-Lysine [extracellular space] <=> L-Lysine [cytosol]. LYStiDF, encoded by NZ_CP022464_2_842.
- Choline [extracellular space] + H+ [extracellular space] <=> Choline [cytosol] + H+ [cytosol]. Choline transport via proton symport, encoded by NZ_CP022464_2_734.
- CO2 [extracellular space] <=> CO2 [cytosol]. CO2 transporter via diffusion, spontaneous (no gene).
- Carbon monoxide [cytosol] <=> Carbon monoxide [extracellular space]. CO transporter via diffusion, no gene assigned.
- Gamma-butyrobetaine [cytosol] + L-Carnitine [extracellular space] => L-Carnitine [cytosol] + Gamma-butyrobetaine [extracellular space]. Carnitine/butyrobetaine antiporter, no gene assigned.
- Deoxycytidine [extracellular space] + H+ [extracellular space] => Deoxycytidine [cytosol] + H+ [cytosol]. Deoxycytidine transport in via proton symport, encoded by NZ_CP022464_2_1270.
- H+ [extracellular space] + D-Lactate [extracellular space] <=> H+ [cytosol] + D-Lactate [cytosol]. D lactate transport via proton symport, encoded by NZ_CP022464_2_3322 or NZ_CP022464_2_4525.
- ATP [cytosol] + H2O [cytosol] + Deoxyribose [extracellular space] => ADP [cytosol] + H+ [cytosol] + Phosphate [cytosol] + Deoxyribose [cytosol]. Deoxyribose transport via ABC system, encoded by NZ_CP022464_2_2315 and NZ_CP022464_2_2316 and NZ_CP022464_2_2317 and NZ_CP022464_2_2318.
- Formate [extracellular space] <=> Formate [cytosol]. Formate transport via diffusion, encoded by NZ_CP022464_2_4704.
- Phosphoenolpyruvate [cytosol] + D-Fructose [extracellular space] => D-Fructose 6-phosphate [cytosol] + Pyruvate [cytosol]. Fructose transport via PEP:Pyr PTS (f6p generating), encoded by NZ_CP022464_2_1159 and NZ_CP022464_2_952.
- Fumarate [extracellular space] + 2 H+ [extracellular space] => Fumarate [cytosol] + 2 H+ [cytosol]. Fumarate transport via proton symport (2 H), encoded by NZ_CP022464_2_3541.
- Fumarate [extracellular space] + 3 H+ [extracellular space] => Fumarate [cytosol] + 3 H+ [cytosol]. Fumarate transport via proton symport (3 H), encoded by NZ_CP022464_2_4892.
- D-Glucose [extracellular space] + H+ [extracellular space] => D-Glucose [cytosol] + H+ [cytosol]. D-glucose transport in via proton symport, encoded by NZ_CP022464_2_1263.
- D-Glyceraldehyde [extracellular space] <=> D-Glyceraldehyde [cytosol]. Glyceraldehyde facilitated diffusion, encoded by NZ_CP022464_2_2054.
- Glycerol [cytosol] <=> Glycerol [extracellular space]. Glycerol transport via channel, encoded by NZ_CP022464_2_2054.
- Glycine [extracellular space] + H+ [extracellular space] <=> Glycine [cytosol] + H+ [cytosol]. Glycine reversible transport via proton symport, encoded by NZ_CP022464_2_3732 or NZ_CP022464_2_505.
- Guanine [extracellular space] + H+ [extracellular space] => Guanine [cytosol] + H+ [cytosol]. Guanine reversible transport via proton symport, encoded by NZ_CP022464_2_4227.
- H2O [extracellular space] <=> H2O [cytosol]. H2O transport via diffusion, spontaneous (no gene).
- Hydrogen sulfide [extracellular space] <=> Hydrogen sulfide [cytosol]. H2St, spontaneous (no gene).
- H+ [extracellular space] + Hypoxanthine [extracellular space] => H+ [cytosol] + Hypoxanthine [cytosol]. Hypoxanthine reversible transport via proton symport, encoded by NZ_CP022464_2_4227.
- H+ [extracellular space] + L-Idonate [extracellular space] <=> H+ [cytosol] + L-Idonate [cytosol]. L-idonate transport via proton symport, reversible (EC 3.6.3), encoded by NZ_CP022464_2_1896.
- H+ [extracellular space] + Potassium [extracellular space] => H+ [cytosol] + Potassium [cytosol]. Potassium reversible transport  via proton symport, encoded by NZ_CP022464_2_2873 or NZ_CP022464_2_3476 or (NZ_CP022464_2_3477 and NZ_CP022464_2_4229).
- H+ [extracellular space] + L-Lactate [extracellular space] <=> H+ [cytosol] + L-Lactate [cytosol]. L lactate reversible transport via proton symport, encoded by NZ_CP022464_2_3322 or NZ_CP022464_2_4525.
- 2 H+ [extracellular space] + L-Malate [extracellular space] => 2 H+ [cytosol] + L-Malate [cytosol]. Malate transport via proton symport (2 H), encoded by NZ_CP022464_2_3541.
- 3 H+ [extracellular space] + L-Malate [extracellular space] => 3 H+ [cytosol] + L-Malate [cytosol]. Malate transport via proton symport (3 H), encoded by NZ_CP022464_2_4892.
- ATP [cytosol] + H2O [cytosol] + Maltopentaose [extracellular space] => ADP [cytosol] + H+ [cytosol] + Maltopentaose [cytosol] + Phosphate [cytosol]. Maltopentaose transport via ABC system, encoded by NZ_CP022464_2_5108 and NZ_CP022464_2_913.
- ATP [cytosol] + H2O [cytosol] + Maltotetraose [extracellular space] => ADP [cytosol] + H+ [cytosol] + Maltotetraose [cytosol] + Phosphate [cytosol]. Maltotetraose transport via ABC system (EC 3.6.3), encoded by (NZ_CP022464_2_2760 and NZ_CP022464_2_3659) or (NZ_CP022464_2_5108 and NZ_CP022464_2_913).
- H+ [extracellular space] + D-Mannose [extracellular space] => H+ [cytosol] + D-Mannose [cytosol]. D mannose transport in via proton symport, encoded by NZ_CP022464_2_1263.
- Sodium [cytosol] + H+ [extracellular space] => H+ [cytosol] + Sodium [extracellular space]. Sodium proton antiporter  HNA is 11, encoded by NZ_CP022464_2_1957 or NZ_CP022464_2_2023 or NZ_CP022464_2_3441 or NZ_CP022464_2_3764 or NZ_CP022464_2_689 or NZ_CP022464_2_844 or NZ_CP022464_2_846 or NZ_CP022464_2_848 or NZ_CP022464_2_849 or (NZ_CP022464_2_848 and NZ_CP022464_2_852) or (NZ_CP022464_2_844 and NZ_CP022464_2_848 and NZ_CP022464_2_852) or (NZ_CP022464_2_845 and NZ_CP022464_2_848 and NZ_CP022464_2_852) or (NZ_CP022464_2_848 and NZ_CP022464_2_850 and NZ_CP022464_2_852) or (NZ_CP022464_2_844 and NZ_CP022464_2_845 and NZ_CP022464_2_848 and NZ_CP022464_2_852) or (NZ_CP022464_2_844 and NZ_CP022464_2_848 and NZ_CP022464_2_850 and NZ_CP022464_2_852) or (NZ_CP022464_2_845 and NZ_CP022464_2_848 and NZ_CP022464_2_850 and NZ_CP022464_2_852) or (NZ_CP022464_2_844 and NZ_CP022464_2_845 and NZ_CP022464_2_848 and NZ_CP022464_2_850 and NZ_CP022464_2_852).
- 2 Sodium [cytosol] + 3 H+ [extracellular space] => 3 H+ [cytosol] + 2 Sodium [extracellular space]. Sodium proton antiporter (H:NA is 1.5), encoded by NZ_CP022464_2_1814.
- Ammonium [extracellular space] <=> Ammonium [cytosol]. Ammonia reversible transport, encoded by NZ_CP022464_2_3023 (can also be spontaneous).
- H+ [extracellular space] + NMN [extracellular space] => H+ [cytosol] + NMN [cytosol]. Nmntp, encoded by NZ_CP022464_2_3021.
- Nitric oxide [extracellular space] <=> Nitric oxide [cytosol]. NO transport (diffusion), no gene assigned.
- O2 [extracellular space] <=> O2 [cytosol]. O2 transport  diffusion, spontaneous (no gene).
- H+ [extracellular space] + Phosphate [extracellular space] <=> H+ [cytosol] + Phosphate [cytosol]. Phosphate reversible transport via symport, encoded by NZ_CP022464_2_1258 or NZ_CP022464_2_4987.
- H+ [extracellular space] + (R)-Pantothenate [extracellular space] <=> H+ [cytosol] + (R)-Pantothenate [cytosol]. Pantothenate reversible transport via proton symport, encoded by NZ_CP022464_2_4454.
- H+ [extracellular space] + L-Proline [extracellular space] <=> H+ [cytosol] + L-Proline [cytosol]. L proline reversible transport via proton symport, encoded by NZ_CP022464_2_1279 or NZ_CP022464_2_2405 or NZ_CP022464_2_589.
- Sodium [extracellular space] + L-Proline [extracellular space] => Sodium [cytosol] + L-Proline [cytosol]. Na+/Proline-L symporter, encoded by NZ_CP022464_2_589.
- Pyridoxine [extracellular space] <=> Pyridoxine [cytosol]. Pyridoxine transport via diffusion, no gene assigned.
- 2 Sodium [extracellular space] + Sulfate [extracellular space] => 2 Sodium [cytosol] + Sulfate [cytosol]. SO4t4 2, encoded by NZ_CP022464_2_3742.
- Spermidine [cytosol] + H+ [extracellular space] => H+ [cytosol] + Spermidine [extracellular space]. Spermidine transport out via proton antiport, encoded by NZ_CP022464_2_1358.
- Urea [extracellular space] <=> Urea [cytosol]. Urea transport via facilitate diffusion, encoded by NZ_CP022464_2_2054.
- H+ [extracellular space] + Uridine [extracellular space] => H+ [cytosol] + Uridine [cytosol]. Uridine transport in via proton symport, encoded by NZ_CP022464_2_1270.
- Xanthine [extracellular space] <=> Xanthine [cytosol]. Xanthine reversible transport, encoded by NZ_CP022464_2_3827.
- Succinate [cytosol] + Citrate [extracellular space] => Citrate [cytosol] + Succinate [extracellular space]. Citrate transport via succinate antiport, encoded by NZ_CP022464_2_1614.
- 2 H+ [extracellular space] + Succinate [extracellular space] => 2 H+ [cytosol] + Succinate [cytosol]. Succinate transport via proton symport (2 H), encoded by NZ_CP022464_2_3541.
- H+ [extracellular space] + Succinate [extracellular space] <=> H+ [cytosol] + Succinate [cytosol]. Succinate transport via proton symport, encoded by NZ_CP022464_2_3541 or NZ_CP022464_2_3664.
- 3 H+ [extracellular space] + Succinate [extracellular space] => 3 H+ [cytosol] + Succinate [cytosol]. Succintate transport via proton symport (3 H), encoded by NZ_CP022464_2_4892.
- Ornithine [extracellular space] <=> Ornithine [cytosol]. Ornithine transport via diffusion, encoded by NZ_CP022464_2_842.
- Ornithine [cytosol] + Putrescine [extracellular space] <=> Putrescine [cytosol] + Ornithine [extracellular space]. Putrescine/ornithine antiporter, encoded by NZ_CP022464_2_2426.

Genes: NZ_CP022464_2_1159, NZ_CP022464_2_952, NZ_CP022464_2_3664, NZ_CP022464_2_2221, NZ_CP022464_2_3732, NZ_CP022464_2_505, NZ_CP022464_2_2365, NZ_CP022464_2_842, NZ_CP022464_2_3541, NZ_CP022464_2_4892, NZ_CP022464_2_734, NZ_CP022464_2_1614, NZ_CP022464_2_1270, NZ_CP022464_2_3322, NZ_CP022464_2_4525, NZ_CP022464_2_2315, NZ_CP022464_2_2316, NZ_CP022464_2_2317, NZ_CP022464_2_2318, NZ_CP022464_2_4704, NZ_CP022464_2_1263, NZ_CP022464_2_2054, NZ_CP022464_2_4227, NZ_CP022464_2_1896, NZ_CP022464_2_2873, NZ_CP022464_2_3476, NZ_CP022464_2_3477, NZ_CP022464_2_4229, NZ_CP022464_2_5108, NZ_CP022464_2_913, NZ_CP022464_2_2760, NZ_CP022464_2_3659, NZ_CP022464_2_1957, NZ_CP022464_2_2023, NZ_CP022464_2_3441, NZ_CP022464_2_3764, NZ_CP022464_2_689, NZ_CP022464_2_844, NZ_CP022464_2_846, NZ_CP022464_2_848, NZ_CP022464_2_849, NZ_CP022464_2_852, NZ_CP022464_2_845, NZ_CP022464_2_850, NZ_CP022464_2_1814, NZ_CP022464_2_3023, NZ_CP022464_2_3021, NZ_CP022464_2_1258, NZ_CP022464_2_4987, NZ_CP022464_2_4454, NZ_CP022464_2_1279, NZ_CP022464_2_2405, NZ_CP022464_2_589, NZ_CP022464_2_2426, NZ_CP022464_2_3742, NZ_CP022464_2_1358, NZ_CP022464_2_3827

Subsystem: Transport, extracellular